One subsystem of Gut microbiome atlas model msp_0166, a genome-scale metabolic model of Bifidobacterium longum (metagenomic species pangenome msp_0166): 10 reactions.
The model file names no subsystems; reactions are grouped by the subsystem or pathway that their identifiers have in BiGG, VMH, KEGG or MetaCyc, so a group may be only a fragment of its pathway.

- NAD + Sorbitol <=> NADH + H+ + D-Fructose in the cytosol. D-Glucitol:NAD+ 2-oxidoreductase (EC 1.1.1.14, 1.1.1.15), no gene assigned.
- ATP + D-fructose-1-phosphate => ADP + D-fructose-1,6-bisphosphate in the cytosol. ATP:D-fructose-1-phosphate 6-phosphotransferase (EC 2.7.1.56), no gene assigned.
- D-fructose-1-phosphate => Glycerone-phosphate + D-Glyceraldehyde in the cytosol. D-Fructose 1-phosphate D-glyceraldehyde-3-phosphate-lyase (EC 4.1.2.13), no gene assigned.
- ATP + D-fructose-6-phosphate => ADP + D-Fructose 2,6-bisphosphate in the cytosol. ATP:D-fructose-6-phosphate 2-phosphotransferase (EC 2.7.1.105), no gene assigned.
- NADPH + H+ + L-Sorbose 1P => NADP + Sorbitol 6-phosphate in the cytosol. rxn02313 (EC 1.1.1.-), no gene assigned.
- H+ + D-Mannose + Protein N-pros-phosphohistidine => D-mannose-6-phosphate + Protein histidine in the cytosol. Protein-N(pai)-phosphohistidine:sugar N(pai)-phosphotransferase (EC 2.7.1.69), no gene assigned.
- D-mannose-6-phosphate <=> D-Mannose1-phosphate in the cytosol. D-Mannose 6-phosphate 1,6-phosphomutase (EC 5.4.2.8), no gene assigned.
- GTP + D-Mannose1-phosphate <=> PPi + GDP-mannose in the cytosol. GTP:alpha-D-mannose-1-phosphate guanylyltransferase (EC 2.7.7.13), no gene assigned.
- GDP-mannose => H2O + GDP-4-dehydro-D-rhamnose in the cytosol. GDPmannose 4,6-hydro-lyase (EC 4.2.1.47), no gene assigned.
- NADPH + H+ + GDP-4-dehydro-D-rhamnose => NADP + GDP-L-fucose in the cytosol. GDP-L-fucose:NADP+ 4-oxidoreductase (3,5-epimerizing) (EC 1.1.1.271), no gene assigned.

Subsystem: Fructose and mannose metabolism